Fatty Acid Biosynthesis in Komagataella phaffii GS115
Subsystem of P. pastoris model iMT1026 v3 (Ampholyt/ppa-yli-comparison), a genome-scale metabolic model of Komagataella phaffii GS115. It holds 147 reactions and 30 genes.

1. fatty-acid--CoA ligase (n-C26:0) (FACOAL260), EC 6.2.1.3
   ATP + CoA + hexacosanoate => Diphosphate + AMP + Hexacosanoyl-CoA  (cytosol)
   Genes: PAS_chr2-1_0785 or PAS_chr4_0352 or PAS_chr1-4_0080

2. fatty-acid--CoA ligase (octadecanoate) (FACOAL180p)
   CoA + ATP + octadecanoate => Diphosphate + AMP + Stearoyl-CoA  (peroxisome)
   Genes: PAS_chr4_0352 or PAS_chr2-1_0545

3. fatty-acid--CoA ligase (FACOAL240)
   ATP + CoA + tetracosanoate => Diphosphate + AMP + Tetracosanoyl-CoA  (cytosol)
   Genes: PAS_chr2-1_0785 or PAS_chr4_0352 or PAS_chr1-4_0080

4. tetracosanoyl-CoA:malonyl-CoA C-acyltransferase (FAE1_26), EC 2.3.1.199
   Malonyl-CoA + Tetracosanoyl-CoA => CO2 + CoA + 3-Oxohexacosyl-CoA  (cytosol)
   Genes: PAS_chr3_0236

5. 3-hexacosanoyl-CoA reductase (FAE2_26), EC 1.1.1.330
   H+ + NADPH + 3-Oxohexacosyl-CoA => NADP + (S)-3-Hydroxyhexacosyl-CoA  (cytosol)
   Genes: PAS_chr4_0368

6. 3-Hydroxyhexacosanoyl-CoA dehydrogenase (FAE3_26), EC 4.2.1.119
   (S)-3-Hydroxyhexacosyl-CoA => H2O + trans-hexacosa-2-enoyl-CoA  (cytosol)
   Genes: PAS_chr3_0222

7. (2E)-hexacosanoyl-CoA reductase (FAE4_26), EC 1.3.1.93
   H+ + NADPH + trans-hexacosa-2-enoyl-CoA => NADP + Hexacosanoyl-CoA  (cytosol)
   Genes: PAS_chr4_0780

8. fatty-acid--CoA ligase (n-C24:0), peroxisomal (FACOAL240p), EC 6.2.1.3
   CoA + ATP + tetracosanoate => Diphosphate + AMP + Tetracosanoyl-CoA  (peroxisome)
   Genes: PAS_chr1-4_0080

9. fatty-acid--CoA ligase (decanoate), peroxisomal (FACOAL100p), EC 6.2.1.3
   CoA + ATP + Decanoate => Diphosphate + AMP + Decanoyl-CoA  (peroxisome)
   Genes: PAS_chr4_0352

10. fatty-acid--CoA ligase (dodecanoate), peroxisomal (FACOAL120p), EC 6.2.1.3
   CoA + ATP + Dodecanoate => Diphosphate + AMP + Dodecanoyl-CoA  (peroxisome)
   Genes: PAS_chr4_0352

11. fatty-acid--CoA ligase (tetradecanoate), peroxisomal (FACOAL140p), EC 6.2.1.3
   CoA + ATP + tetradecanoate => Diphosphate + AMP + Tetradecanoyl-CoA  (peroxisome)
   Genes: PAS_chr4_0352

12. fatty-acid--CoA ligase (tetradecenoate) (FACOAL141), EC 6.2.1.3
   ATP + CoA + tetradecenoate => Diphosphate + AMP + Tetradecenoyl-CoA  (cytosol)
   Genes: PAS_chr2-1_0785

13. fatty-acid--CoA ligase (hexadecanoate), peroxisomal (FACOAL160p), EC 6.2.1.3
   CoA + ATP + Hexadecanoate => Diphosphate + AMP + Palmitoyl-CoA  (peroxisome)
   Genes: PAS_chr4_0352

14. fatty-acid--CoA ligase (hexadecenoate) (FACOAL161), EC 6.2.1.3
   ATP + CoA + Hexadecenoate => Diphosphate + AMP + Hexadecenoyl-CoA  (cytosol)
   Genes: PAS_chr2-1_0785

15. fatty-acid--CoA ligase (octanoate), peroxisomal (FACOAL80p), EC 6.2.1.2
   CoA + ATP + octanoate => Diphosphate + AMP + Octanoyl-CoA  (peroxisome)
   Genes: PAS_chr4_0352

16. 3-hydroxyacyl-[acyl-carrier-protein] dehydratase (n-C10:0) (3HAD100m), EC 4.2.1.58
   (3R)-3-Hydroxydecanoyl-[acyl-carrier protein] => H2O + trans-Dec-2-enoyl-[acp]  (mitochondria)
   Genes: PAS_chr3_0631

17. enoyl-[acyl-carrier-protein] reductase (NADPH) (n-C10:0) (EAR100ym), EC 1.3.1.9
   NADP + Decanoyl-ACP <=> H+ + NADPH + trans-Dec-2-enoyl-[acp]  (mitochondria)
   Genes: PAS_chr4_0780 or PAS_chr4_0311

18. 3-hydroxyacyl-[acyl-carrier-protein] dehydratase (n-C12:0) (3HAD120m), EC 4.2.1.58
   (R)-3-Hydroxydodecanoyl-[acp] => H2O + trans-Dodec-2-enoyl-[acp]  (mitochondria)
   Genes: PAS_chr3_0631

19. enoyl-[acyl-carrier-protein] reductase (NADPH) (n-C12:0) (EAR120ym), EC 1.3.1.9
   NADP + Dodecanoyl-ACP <=> H+ + NADPH + trans-Dodec-2-enoyl-[acp]  (mitochondria)
   Genes: PAS_chr4_0780 or PAS_chr4_0311

20. 3-hydroxyacyl-[acyl-carrier-protein] dehydratase (n-C14:0) (3HAD140m), EC 4.2.1.58
   (3R)-3-Hydroxytetradecanoyl-[acyl-carrier protein] => H2O + trans-Tetradec-2-enoyl-[acp]  (mitochondria)
   Genes: PAS_chr3_0631

21. enoyl-[acyl-carrier-protein] reductase (NADPH) (n-C14:0) (EAR140ym), EC 1.3.1.9
   NADP + Myristoyl-ACP <=> H+ + NADPH + trans-Tetradec-2-enoyl-[acp]  (mitochondria)
   Genes: PAS_chr4_0780 or PAS_chr4_0311

22. 3-hydroxyacyl-[acyl-carrier-protein] dehydratase (n-C16:0) (3HAD160m), EC 4.2.1.58
   (3R)-3-Hydroxypalmitoyl-[acyl-carrier protein] => H2O + trans-Hexadec-2-enoyl-[acp]  (mitochondria)
   Genes: PAS_chr3_0631

23. enoyl-[acyl-carrier-protein] reductase (NADPH) (n-C16:0) (EAR160ym), EC 1.3.1.9
   NADP + Palmitoyl-ACP <=> H+ + NADPH + trans-Hexadec-2-enoyl-[acp]  (mitochondria)
   Genes: PAS_chr4_0780 or PAS_chr4_0311

24. 3-hydroxyacyl-[acyl-carrier-protein] dehydratase (n-C4:0) (3HAD40m), EC 4.2.1.58
   (3R)-3-Hydroxybutanoyl-[acyl-carrier protein] => H2O + But-2-enoyl-[acyl-carrier protein]  (mitochondria)
   Genes: PAS_chr3_0631

25. enoyl-[acyl-carrier-protein] reductase (NADPH) (n-C4:0) (EAR40ym), EC 1.3.1.9
   NADP + Butyryl-[acp] <=> H+ + NADPH + But-2-enoyl-[acyl-carrier protein]  (mitochondria)
   Genes: PAS_chr4_0780 or PAS_chr4_0311

26. 3-hydroxyacyl-[acyl-carrier-protein] dehydratase (n-C6:0) (3HAD60m), EC 4.2.1.58
   (R)-3-Hydroxyhexanoyl-[acp] => H2O + trans-Hex-2-enoyl-[acp]  (mitochondria)
   Genes: PAS_chr3_0631

27. enoyl-[acyl-carrier-protein] reductase (NADPH) (n-C6:0) (EAR60ym), EC 1.3.1.9
   NADP + Hexanoyl-[acp] <=> H+ + NADPH + trans-Hex-2-enoyl-[acp]  (mitochondria)
   Genes: PAS_chr4_0780 or PAS_chr4_0311

28. 3-hydroxyacyl-[acyl-carrier-protein] dehydratase (n-C8:0) (3HAD80m), EC 4.2.1.58
   (3R)-3-Hydroxyoctanoyl-[acyl-carrier protein] => H2O + trans-Oct-2-enoyl-[acp]  (mitochondria)
   Genes: PAS_chr3_0631

29. enoyl-[acyl-carrier-protein] reductase (NADPH) (n-C8:0) (EAR80ym), EC 1.3.1.9
   NADP + Octanoyl-ACP <=> H+ + NADPH + trans-Oct-2-enoyl-[acp]  (mitochondria)
   Genes: PAS_chr4_0780 or PAS_chr4_0311

30. 3-oxoacyl-[acyl-carrier-protein] reductase (n-C10:0) (3OAR100m), EC 1.1.1.100
   NADP + (3R)-3-Hydroxydecanoyl-[acyl-carrier protein] <=> H+ + NADPH + 3-Oxodecanoyl-[acp]  (mitochondria)
   Genes: PAS_chr2-1_0520 or PAS_chr2-1_0856

31. 3-oxoacyl-[acyl-carrier-protein] reductase (n-C12:0) (3OAR120m), EC 1.1.1.100
   NADP + (R)-3-Hydroxydodecanoyl-[acp] <=> H+ + NADPH + 3-Oxododecanoyl-[acp]  (mitochondria)
   Genes: PAS_chr2-1_0520 or PAS_chr2-1_0856

32. 3-oxoacyl-[acyl-carrier-protein] reductase (n-C14:0) (3OAR140m), EC 1.1.1.100
   NADP + (3R)-3-Hydroxytetradecanoyl-[acyl-carrier protein] <=> H+ + NADPH + 3-Oxotetradecanoyl-[acp]  (mitochondria)
   Genes: PAS_chr2-1_0520 or PAS_chr2-1_0856

33. 3-oxoacyl-[acyl-carrier-protein] reductase (n-C16:0) (3OAR160m), EC 1.1.1.100
   NADP + (3R)-3-Hydroxypalmitoyl-[acyl-carrier protein] <=> H+ + NADPH + 3-Oxohexadecanoyl-[acp]  (mitochondria)
   Genes: PAS_chr2-1_0520 or PAS_chr2-1_0856

34. 3-oxoacyl-[acyl-carrier-protein] reductase (n-C4:0) (3OAR40m), EC 1.1.1.100
   NADP + (3R)-3-Hydroxybutanoyl-[acyl-carrier protein] <=> H+ + NADPH + Acetoacetyl-[acp]  (mitochondria)
   Genes: PAS_chr2-1_0520 or PAS_chr2-1_0856

35. 3-oxoacyl-[acyl-carrier-protein] reductase (n-C6:0) (3OAR60m), EC 1.1.1.100
   NADP + (R)-3-Hydroxyhexanoyl-[acp] <=> H+ + NADPH + 3-Oxohexanoyl-[acp]  (mitochondria)
   Genes: PAS_chr2-1_0520 or PAS_chr2-1_0856

36. 3-oxoacyl-[acyl-carrier-protein] reductase (n-C8:0) (3OAR80m), EC 1.1.1.100
   NADP + (3R)-3-Hydroxyoctanoyl-[acyl-carrier protein] <=> H+ + NADPH + 3-Oxooctanoyl-[acp]  (mitochondria)
   Genes: PAS_chr2-1_0520 or PAS_chr2-1_0856

37. fatty-acid--CoA ligase (octadecatrienoate) (FACOAL183), EC 6.2.1.3
   ATP + CoA + (9Z,12Z,15Z)-Octadecatrienoic acid => Diphosphate + AMP + (9Z,12Z,15Z)-Octadecatrienoyl-CoA  (cytosol)
   Genes: PAS_chr2-1_0785 or PAS_chr4_0352 or PAS_chr1-4_0080

38. Octadecatrienoyl-CoA desaturase (n-C18:2CoA -> n-C18:3CoA) (DESAT18_10), EC 1.14.19.-
   H+ + Oxygen + NADPH + (9Z,12Z,15Z)-Octadecatrienoyl-CoA => 2 H2O + NADP + stearidonyl-CoA  (cytosol)
   Genes: PAS_chr4_0052 or PAS_chr4_0743

39. acetyl-CoA C-acetyltransferase (ACACT1), EC 2.3.1.9
   2 Acetyl-CoA => CoA + Acetoacetyl-CoA  (cytosol)
   Genes: PAS_chr1-4_0304

40. acetyl-CoA carboxylase, reversible reaction (ACCOACr), EC 6.4.1.2
   ATP + Acetyl-CoA + Bicarbonate <=> H+ + Phosphate + ADP + Malonyl-CoA  (cytosol)
   Genes: PAS_chr1-4_0249

41. Malonyl-CoA-ACP transacylase (MCOATA), EC 2.3.1.39
   Malonyl-CoA + acyl carrier protein <=> CoA + Malonyl-[acyl-carrier protein]  (cytosol)
   Genes: PAS_chr1-1_0008 and PAS_chr1-4_0295

42. Acetyl-[acyl-carrier-protein]:malonyl-[acyl-carrier-protein] (FAS1_4), EC 2.3.1.41
   Acetyl-ACP + Malonyl-[acyl-carrier protein] => CO2 + acyl carrier protein + Acetoacetyl-[acp]  (cytosol)
   Genes: PAS_chr1-4_0295 and PAS_chr1-1_0008

43. Acetyl-CoA ACP transacylase (ACOATA), EC 2.3.1.38
   Acetyl-CoA + acyl carrier protein <=> CoA + Acetyl-ACP  (cytosol)
   Genes: PAS_chr1-1_0008 and PAS_chr1-4_0295

44. fatty-acyl-ACP hydrolase (FA120ACPH), EC 2.3.1.85
   H2O + Dodecanoyl-ACP <=> H+ + acyl carrier protein + Dodecanoate  (cytosol)
   Genes: PAS_chr1-1_0008 and PAS_chr1-4_0295

45. fatty-acyl-ACP hydrolase (FA140ACPH), EC 3.1.2.14
   H2O + Myristoyl-ACP <=> H+ + acyl carrier protein + tetradecanoate  (cytosol)
   Genes: PAS_chr1-1_0008 and PAS_chr1-4_0295

46. fatty-acyl-ACP hydrolase (FA160ACPH), EC 2.3.1.85
   H2O + Palmitoyl-ACP <=> H+ + Hexadecanoate + acyl carrier protein  (cytosol)
   Genes: PAS_chr1-1_0008 and PAS_chr1-4_0295

47. fatty-acyl-ACP hydrolase (FA180ACPH), EC 3.1.2.14
   H2O + Octadecanoyl-ACP <=> H+ + octadecanoate + acyl carrier protein  (cytosol)
   Genes: PAS_chr1-1_0008 and PAS_chr1-4_0295

48. fatty-acid--CoA ligase (octadecanoate) (FACOAL180), EC 6.2.1.3
   ATP + CoA + octadecanoate => Diphosphate + AMP + Stearoyl-CoA  (cytosol)
   Genes: PAS_chr2-1_0785 or PAS_chr4_0352 or PAS_chr1-4_0080

49. stearoyl-CoA desaturase (n-C18:0CoA -> n-C18:1CoA) (DESAT18), EC 1.14.19.1
   H+ + Oxygen + NADPH + Stearoyl-CoA => 2 H2O + NADP + Octadecenoyl-CoA  (cytosol)
   Genes: PAS_chr2-1_0072

50. fatty-acid-CoA thioesterase (octadecanoate) (FACOAE180), EC 3.1.2.20
   H2O + Stearoyl-CoA => H+ + CoA + octadecanoate  (cytosol)
   Genes: PAS_chr2-2_0107

51. steroyl-CoA,hydrogen-donor:oxygen oxidoreductase (FCYTDESAT18), EC 1.14.19.1
   2 H+ + Oxygen + 2 Ferrocytochrome b5 + Stearoyl-CoA => 2 H2O + 2 Ferricytochrome b5 + Octadecenoyl-CoA  (cytosol)
   Genes: PAS_chr4_0259 or PAS_chr2-1_0072

52. Stearoyl-CoA:malonyl-CoA C-acyltransferase (FAE1_20), EC 2.3.1.199
   Malonyl-CoA + Stearoyl-CoA => CO2 + CoA + 3-oxoicosanoyl-CoA  (cytosol)
   Genes: PAS_chr3_0602

53. 3-Eicosanoyl-CoA reductase (FAE2_20), EC 1.1.1.330
   H+ + NADPH + 3-oxoicosanoyl-CoA => NADP + 3-Hydroxyeicosanoyl-CoA  (cytosol)
   Genes: PAS_chr4_0368

54. 3-Hydroxyeicosanoyl-CoA dehydrogenase (FAE3_20), EC 4.2.1.119
   3-Hydroxyeicosanoyl-CoA => H2O + trans-Eicosa-2-enoyl-CoA  (cytosol)
   Genes: PAS_chr3_0222

55. (2E)-Eicosanoyl-CoA reductase (FAE4_20), EC 1.3.1.93
   H+ + NADPH + trans-Eicosa-2-enoyl-CoA => NADP + Eicosanoyl-CoA  (cytosol)
   Genes: PAS_chr4_0780

56. Eicosanoyl-CoA:malonyl-CoA C-acyltransferase (FAE1_22), EC 2.3.1.199
   Malonyl-CoA + Eicosanoyl-CoA => CO2 + CoA + 3-oxodocosanoyl-CoA  (cytosol)
   Genes: PAS_chr3_0602 or PAS_chr3_0236 or PAS_chr3_1250

57. 3-Docosanoyl-CoA reductase (FAE2_22), EC 1.1.1.330
   H+ + NADPH + 3-oxodocosanoyl-CoA => NADP + 3-Hydroxydocosanoyl-CoA  (cytosol)
   Genes: PAS_chr4_0368

58. 3-Hydroxydocosanoyl-CoA dehydrogenase (FAE3_22), EC 4.2.1.119
   3-Hydroxydocosanoyl-CoA => H2O + trans-Docosa-2-enoyl-CoA  (cytosol)
   Genes: PAS_chr3_0222

59. (2E)-Docosanoyl-CoA reductase (FAE4_22), EC 1.3.1.93
   H+ + NADPH + trans-Docosa-2-enoyl-CoA => NADP + Docosanoyl-CoA  (cytosol)
   Genes: PAS_chr4_0780

60. Docosanoyl-CoA:malonyl-CoA C-acyltransferase (FAE1_24), EC 2.3.1.199
   Malonyl-CoA + Docosanoyl-CoA => CO2 + CoA + 3-oxotetracosanoyl-CoA  (cytosol)
   Genes: PAS_chr3_0602 or PAS_chr3_0236 or PAS_chr3_1250

61. 3-tetracosanoyl-CoA reductase (FAE2_24), EC 1.1.1.330
   H+ + NADPH + 3-oxotetracosanoyl-CoA => NADP + 3-Hydroxytetracosanoyl-CoA  (cytosol)
   Genes: PAS_chr4_0368

62. 3-Hydroxytetracosanoyl-CoA dehydrogenase (FAE3_24), EC 4.2.1.119
   3-Hydroxytetracosanoyl-CoA => H2O + trans-Tetracosa-2-enoyl-CoA  (cytosol)
   Genes: PAS_chr3_0222

63. (2E)-tetracosanoyl-CoA reductase (FAE4_24), EC 1.3.1.93
   H+ + NADPH + trans-Tetracosa-2-enoyl-CoA => NADP + Tetracosanoyl-CoA  (cytosol)
   Genes: PAS_chr4_0780

64. fatty-acid--CoA ligase (hexadecanoate) (FACOAL160), EC 6.2.1.3
   ATP + CoA + Hexadecanoate => Diphosphate + AMP + Palmitoyl-CoA  (cytosol)
   Genes: PAS_chr2-1_0785 or PAS_chr4_0352 or PAS_chr1-4_0080

65. Palmitoyl-CoA desaturase (n-C16:0CoA -> n-C16:1CoA) (DESAT16), EC 1.14.19.1
   H+ + Oxygen + NADPH + Palmitoyl-CoA => 2 H2O + NADP + Hexadecenoyl-CoA  (cytosol)
   Genes: PAS_chr2-1_0072

66. fatty-acid-CoA thioesterase (hexadecanoate) (FACOAE160), EC 3.1.2.2
   H2O + Palmitoyl-CoA => H+ + CoA + Hexadecanoate  (cytosol)
   Genes: PAS_chr2-2_0107

67. palmitoyl-CoA:malonyl-CoA C-acyltransferase (FAE1_18), EC 2.3.1.199
   Malonyl-CoA + Palmitoyl-CoA => CO2 + CoA + 3-Oxooctadecanoyl-CoA  (cytosol)
   Genes: PAS_chr3_0602

68. 3-octadecanoyl-CoA reductase (FAE2_18), EC 1.1.1.330
   H+ + NADPH + 3-Oxooctadecanoyl-CoA => NADP + 3-Hydroxyoctadecanoyl-CoA  (cytosol)
   Genes: PAS_chr4_0368

69. 3-Hydroxyoctadecanoyl-CoA dehydrogenase (FAE3_18), EC 4.2.1.119
   3-Hydroxyoctadecanoyl-CoA => H2O + trans-Octadec-2-enoyl-CoA  (cytosol)
   Genes: PAS_chr3_0222

70. (2E)-octadecanoyl-CoA reductase (FAE4_18), EC 1.3.1.93
   H+ + NADPH + trans-Octadec-2-enoyl-CoA => NADP + Stearoyl-CoA  (cytosol)
   Genes: PAS_chr4_0780

71. fatty-acid--CoA ligase (tetradecanoate) (FACOAL140), EC 6.2.1.3
   ATP + CoA + tetradecanoate => Diphosphate + AMP + Tetradecanoyl-CoA  (cytosol)
   Genes: PAS_chr2-1_0785

72. fatty-acid-CoA thioesterase (tetradecanoate) (FACOAE140), EC 3.1.2.20
   H2O + Tetradecanoyl-CoA => H+ + CoA + tetradecanoate  (cytosol)
   Genes: PAS_chr2-2_0107

73. Myristicoyl-CoA desaturase (n-C14:0CoA -> n-C14:1CoA) (DESAT14), EC 1.3.1.38
   H+ + Oxygen + NADPH + Tetradecanoyl-CoA => 2 H2O + NADP + Tetradecenoyl-CoA  (cytosol)

74. tetradecanoyl-CoA:malonyl-CoA C-acyltransferase (FAE1_16), EC 2.3.1.199
   Malonyl-CoA + Tetradecanoyl-CoA => CO2 + CoA + 3-Oxohexadecanoyl-CoA  (cytosol)
   Genes: PAS_chr3_0602

75. 3-hexadecanoyl-CoA reductase (FAE2_16), EC 1.1.1.330
   H+ + NADPH + 3-Oxohexadecanoyl-CoA => NADP + (S)-3-Hydroxyhexadecanoyl-CoA  (cytosol)
   Genes: PAS_chr4_0368

76. 3-Hydroxyhexadecanoyl-CoA dehydrogenase (FAE3_16), EC 4.2.1.119
   (S)-3-Hydroxyhexadecanoyl-CoA => H2O + trans-Hexadec-2-enoyl-CoA  (cytosol)
   Genes: PAS_chr3_0222

77. (2E)-hexadecanoyl-CoA reductase (FAE4_16), EC 1.3.1.93
   H+ + NADPH + trans-Hexadec-2-enoyl-CoA => NADP + Palmitoyl-CoA  (cytosol)
   Genes: PAS_chr4_0780

78. (3R)-3-Hydroxybutanoyl-[acyl-carrier protein]:NADP+ oxidoreductase (FAS2_4), EC 1.1.1.100
   H+ + NADPH + Acetoacetyl-[acp] => NADP + (3R)-3-Hydroxybutanoyl-[acyl-carrier protein]  (cytosol)
   Genes: PAS_chr1-4_0295 and PAS_chr1-1_0008

79. (3R)-3-Hydroxybutanoyl-[acyl-carrier-protein] hydro-lyase (FAS3_4), EC 4.2.1.58
   (3R)-3-Hydroxybutanoyl-[acyl-carrier protein] => H2O + But-2-enoyl-[acyl-carrier protein]  (cytosol)
   Genes: PAS_chr1-4_0295 and PAS_chr1-1_0008

80. Butyryl-[acyl-carrier protein] reductase (FAS4_4), EC 1.3.1.9
   H+ + NADPH + But-2-enoyl-[acyl-carrier protein] => NADP + Butyryl-[acp]  (cytosol)
   Genes: PAS_chr1-4_0295 and PAS_chr1-1_0008

81. butyryl-[acyl-carrier protein]:malonyl-[acyl-carrier-protein] (FAS1_6), EC 2.3.1.41
   Malonyl-[acyl-carrier protein] + Butyryl-[acp] => CO2 + acyl carrier protein + 3-Oxohexanoyl-[acp]  (cytosol)
   Genes: PAS_chr1-4_0295 and PAS_chr1-1_0008

82. (3R)-3-Hydroxyhexanoyl-[acyl-carrier-protein]:NADP+ oxidoreductase (FAS2_6), EC 1.1.1.100
   H+ + NADPH + 3-Oxohexanoyl-[acp] => NADP + (R)-3-Hydroxyhexanoyl-[acp]  (cytosol)
   Genes: PAS_chr1-4_0295 and PAS_chr1-1_0008

83. (3R)-3-Hydroxyhexanoyl-[acyl-carrier-protein] hydro-lyase (FAS3_6), EC 4.2.1.58
   (R)-3-Hydroxyhexanoyl-[acp] => H2O + trans-Hex-2-enoyl-[acp]  (cytosol)
   Genes: PAS_chr1-4_0295 and PAS_chr1-1_0008

84. Hexanoyl-[acyl-carrier protein] reductase (FAS4_6), EC 1.3.1.9
   H+ + NADPH + trans-Hex-2-enoyl-[acp] => NADP + Hexanoyl-[acp]  (cytosol)
   Genes: PAS_chr1-4_0295 and PAS_chr1-1_0008

85. hexanoyl-[acyl-carrier protein]:malonyl-[acyl-carrier-protein] (FAS1_8), EC 2.3.1.41
   Malonyl-[acyl-carrier protein] + Hexanoyl-[acp] => CO2 + acyl carrier protein + 3-Oxooctanoyl-[acp]  (cytosol)
   Genes: PAS_chr1-4_0295 and PAS_chr1-1_0008

86. (3R)-3-Hydroxyoctanoyl-[acyl-carrier-protein]:NADP+ oxidoreductase (FAS2_8), EC 1.1.1.100
   H+ + NADPH + 3-Oxooctanoyl-[acp] => NADP + (3R)-3-Hydroxyoctanoyl-[acyl-carrier protein]  (cytosol)
   Genes: PAS_chr1-4_0295 and PAS_chr1-1_0008

87. (3R)-3-Hydroxyoctanoyl-[acyl-carrier-protein] hydro-lyase (FAS3_8), EC 4.2.1.58
   (3R)-3-Hydroxyoctanoyl-[acyl-carrier protein] => H2O + trans-Oct-2-enoyl-[acp]  (cytosol)
   Genes: PAS_chr1-4_0295 and PAS_chr1-1_0008

88. Octanoyl-[acyl-carrier protein] reductase (FAS4_8), EC 1.3.1.9
   H+ + NADPH + trans-Oct-2-enoyl-[acp] => NADP + Octanoyl-ACP  (cytosol)
   Genes: PAS_chr1-4_0295 and PAS_chr1-1_0008

89. Octanoyl-[acyl-carrier protein]:malonyl-[acyl-carrier-protein] (FAS1_10), EC 2.3.1.41
   Malonyl-[acyl-carrier protein] + Octanoyl-ACP => CO2 + acyl carrier protein + 3-Oxodecanoyl-[acp]  (cytosol)
   Genes: PAS_chr1-4_0295 and PAS_chr1-1_0008

90. (3R)-3-Hydroxydecanoyl-[acyl-carrier-protein]:NADP+ oxidoreductase (FAS2_10), EC 1.1.1.100
   H+ + NADPH + 3-Oxodecanoyl-[acp] => NADP + (3R)-3-Hydroxydecanoyl-[acyl-carrier protein]  (cytosol)
   Genes: PAS_chr1-4_0295 and PAS_chr1-1_0008

91. (3R)-3-Hydroxydecanoyl-[acyl-carrier-protein] hydro-lyase (FAS3_10), EC 4.2.1.58
   (3R)-3-Hydroxydecanoyl-[acyl-carrier protein] => H2O + trans-Dec-2-enoyl-[acp]  (cytosol)
   Genes: PAS_chr1-4_0295 and PAS_chr1-1_0008

92. Decanoyl-[acyl-carrier protein] reductase (FAS4_10), EC 1.3.1.9
   H+ + NADPH + trans-Dec-2-enoyl-[acp] => NADP + Decanoyl-ACP  (cytosol)
   Genes: PAS_chr1-4_0295 and PAS_chr1-1_0008

93. Decanoyl-[acyl-carrier protein]:malonyl-[acyl-carrier-protein] (FAS1_12), EC 2.3.1.41
   Malonyl-[acyl-carrier protein] + Decanoyl-ACP => CO2 + acyl carrier protein + 3-Oxododecanoyl-[acp]  (cytosol)
   Genes: PAS_chr1-4_0295 and PAS_chr1-1_0008

94. (3R)-3-Hydroxydodecanoyl-[acyl-carrier-protein]:NADP+ oxidoreductase (FAS2_12), EC 1.1.1.100
   H+ + NADPH + 3-Oxododecanoyl-[acp] => NADP + (R)-3-Hydroxydodecanoyl-[acp]  (cytosol)
   Genes: PAS_chr1-4_0295 and PAS_chr1-1_0008

95. (3R)-3-Hydroxydodecanoyl-[acyl-carrier-protein] hydro-lyase (FAS3_12), EC 4.2.1.58
   (R)-3-Hydroxydodecanoyl-[acp] => H2O + trans-Dodec-2-enoyl-[acp]  (cytosol)
   Genes: PAS_chr1-4_0295 and PAS_chr1-1_0008

96. Dodecanoyl-[acyl-carrier protein] reductase (FAS4_12), EC 1.3.1.9
   H+ + NADPH + trans-Dodec-2-enoyl-[acp] => NADP + Dodecanoyl-ACP  (cytosol)
   Genes: PAS_chr1-4_0295 and PAS_chr1-1_0008

97. dodecanoyl-[acyl-carrier-protein]:malonyl-[acyl-carrier-protein] (FAS1_14), EC 2.3.1.41
   Malonyl-[acyl-carrier protein] + Dodecanoyl-ACP => CO2 + acyl carrier protein + 3-Oxotetradecanoyl-[acp]  (cytosol)
   Genes: PAS_chr1-4_0295 and PAS_chr1-1_0008

98. (3R)-3-Hydroxytetradecanoyl-[acyl-carrier-protein]:NADP+ (FAS2_14), EC 1.1.1.100
   H+ + NADPH + 3-Oxotetradecanoyl-[acp] => NADP + (3R)-3-Hydroxytetradecanoyl-[acyl-carrier protein]  (cytosol)
   Genes: PAS_chr1-4_0295 and PAS_chr1-1_0008

99. (3R)-3-Hydroxymiristoyl-[acyl-carrier-protein] hydro-lyase (FAS3_14), EC 4.2.1.58
   (3R)-3-Hydroxytetradecanoyl-[acyl-carrier protein] => H2O + trans-Tetradec-2-enoyl-[acp]  (cytosol)
   Genes: PAS_chr1-4_0295 and PAS_chr1-1_0008

100. Tetradecanoyl-[acyl-carrier protein] reductase (FAS4_14), EC 1.3.1.9
   H+ + NADPH + trans-Tetradec-2-enoyl-[acp] => NADP + Myristoyl-ACP  (cytosol)
   Genes: PAS_chr1-4_0295 and PAS_chr1-1_0008

101. Tetradecanoyl-[acyl-carrier protein]:malonyl-[acyl-carrier-protein] (FAS1_16), EC 2.3.1.41
   Malonyl-[acyl-carrier protein] + Myristoyl-ACP => CO2 + acyl carrier protein + 3-Oxohexadecanoyl-[acp]  (cytosol)
   Genes: PAS_chr1-4_0295 and PAS_chr1-1_0008

102. (3R)-3-Hydroxypalmitoyl-[acyl-carrier-protein]:NADP+ oxidoreductase (FAS2_16), EC 1.1.1.100
   H+ + NADPH + 3-Oxohexadecanoyl-[acp] => NADP + (3R)-3-Hydroxypalmitoyl-[acyl-carrier protein]  (cytosol)
   Genes: PAS_chr1-4_0295 and PAS_chr1-1_0008

103. (3R)-3-Hydroxypalmitoyl-[acyl-carrier-protein] hydro-lyase (FAS3_16), EC 4.2.1.58
   (3R)-3-Hydroxypalmitoyl-[acyl-carrier protein] => H2O + trans-Hexadec-2-enoyl-[acp]  (cytosol)
   Genes: PAS_chr1-4_0295 and PAS_chr1-1_0008

104. Hexadecanoyl-[acyl-carrier protein]:malonyl-CoA (FAS4_16), EC 1.3.1.9
   H+ + NADPH + trans-Hexadec-2-enoyl-[acp] => NADP + Palmitoyl-ACP  (cytosol)
   Genes: PAS_chr1-4_0295 and PAS_chr1-1_0008

105. hexadecanoyl-[acyl-carrier-protein]:malonyl-[acyl-carrier-protein] (FAS1_18), EC 2.3.1.41
   Malonyl-[acyl-carrier protein] + Palmitoyl-ACP => CO2 + acyl carrier protein + 3-Oxostearoyl-[acp]  (cytosol)
   Genes: PAS_chr1-4_0295 and PAS_chr1-1_0008

106. (3R)-3-Hydroxystearoyl-[acyl-carrier-protein]:NADP+ oxidoreductase (FAS2_18), EC 1.1.1.100
   H+ + NADPH + 3-Oxostearoyl-[acp] => NADP + 3-Hydroxyoctadecanoyl-[acp]  (cytosol)
   Genes: PAS_chr1-4_0295 and PAS_chr1-1_0008

107. (3R)-3-hydroxystearoyl ACP dehydrase (FAS3_18), EC 4.2.1.58
   3-Hydroxyoctadecanoyl-[acp] => H2O + (2E)-Octadecenoyl-[acp]  (cytosol)
   Genes: PAS_chr1-4_0295 and PAS_chr1-1_0008

108. Octadecanenoyl-[acyl-carrier protein] reductase (FAS4_18), EC 1.3.1.9
   H+ + NADPH + (2E)-Octadecenoyl-[acp] => NADP + Octadecanoyl-ACP  (cytosol)
   Genes: PAS_chr1-4_0295 and PAS_chr1-1_0008

109. Octadecanoyl CoA transferase (FAS5_18), EC 2.3.1.-
   CoA + Octadecanoyl-ACP => Stearoyl-CoA + acyl carrier protein  (cytosol)
   Genes: PAS_chr1-4_0295 and PAS_chr1-1_0008

110. Hexadecanoyl CoA transferase (FAS5_16), EC 2.3.1.-
   CoA + Palmitoyl-ACP => Palmitoyl-CoA + acyl carrier protein  (cytosol)
   Genes: PAS_chr1-4_0295 and PAS_chr1-1_0008

111. Tetradecanoyl CoA transferase (FAS5_14), EC 2.3.1.-
   CoA + Myristoyl-ACP => acyl carrier protein + Tetradecanoyl-CoA  (cytosol)
   Genes: PAS_chr1-4_0295 and PAS_chr1-1_0008

112. Dodecanoyl CoA transfarase (FAS5_12), EC 2.3.1.-
   CoA + Dodecanoyl-ACP => acyl carrier protein + Dodecanoyl-CoA  (cytosol)
   Genes: PAS_chr1-4_0295 and PAS_chr1-1_0008

113. dodecanoyl-CoA:malonyl-CoA C-acyltransferase (FAE1_14), EC 2.3.1.199
   Malonyl-CoA + Dodecanoyl-CoA => CO2 + CoA + 3-Oxotetradecanoyl-CoA  (cytosol)
   Genes: PAS_chr3_0602

114. 3-tetradecanoyl-CoA reductase (FAE2_14), EC 1.1.1.330
   H+ + NADPH + 3-Oxotetradecanoyl-CoA => NADP + (S)-3-Hydroxytetradecanoyl-CoA  (cytosol)
   Genes: PAS_chr4_0368

115. 3-Hydroxytetradecanoyl-CoA dehydrogenase (FAE3_14), EC 4.2.1.119
   (S)-3-Hydroxytetradecanoyl-CoA => H2O + trans-Tetradec-2-enoyl-CoA  (cytosol)
   Genes: PAS_chr3_0222

116. (2E)-tetradecanoyl-CoA reductase (FAE4_14), EC 1.3.1.93
   H+ + NADPH + trans-Tetradec-2-enoyl-CoA => NADP + Tetradecanoyl-CoA  (cytosol)
   Genes: PAS_chr4_0780

117. carnitine O-aceyltransferase, mitochondrial (CSNATm), EC 2.3.1.7
   CoA + O-Acetylcarnitine <=> Acetyl-CoA + Carnitine  (mitochondria)
   Genes: PAS_chr3_0069 or PAS_chr2-2_0355

118. acetyl-CoA C-acetyltransferase, mitochondrial (ACACT1m), EC 2.3.1.9
   2 Acetyl-CoA => CoA + Acetoacetyl-CoA  (mitochondria)
   Genes: PAS_chr1-4_0304

119. Acetyl-CoA ACP transacylase (ACOATAm), EC 2.3.1.38
   Acetyl-CoA + acyl carrier protein <=> CoA + Acetyl-ACP  (mitochondria)
   Genes: PAS_chr3_0631 or PAS_chr3_1119 or PAS_chr2-1_0856 or PAS_chr2-1_0224 or PAS_chr4_0311 or PAS_chr4_0511

120. beta-ketoacyl-ACP synthase (KAS14m), EC 2.3.1.179
   H+ + Acetyl-ACP + Malonyl-[acyl-carrier protein] => CO2 + acyl carrier protein + Acetoacetyl-[acp]  (mitochondria)
   Genes: PAS_chr4_0511

121. Malonyl-CoA-ACP transacylase, mitochondrial (MCOATAm), EC 2.3.1.39
   Malonyl-CoA + acyl carrier protein <=> CoA + Malonyl-[acyl-carrier protein]  (mitochondria)
   Genes: PAS_chr3_0631 or PAS_chr3_1119 or PAS_chr2-1_0856 or PAS_chr2-1_0224 or PAS_chr4_0311 or PAS_chr4_0511

122. 3-oxoacyl-[acyl-carrier-protein] synthase (n-C10:0) (3OAS100m), EC 2.3.1.179
   H+ + Malonyl-[acyl-carrier protein] + Octanoyl-ACP => CO2 + acyl carrier protein + 3-Oxodecanoyl-[acp]  (mitochondria)
   Genes: PAS_chr4_0511

123. 3-oxoacyl-[acyl-carrier-protein] synthase (n-C12:0) (3OAS120m), EC 2.3.1.179
   H+ + Malonyl-[acyl-carrier protein] + Decanoyl-ACP => CO2 + acyl carrier protein + 3-Oxododecanoyl-[acp]  (mitochondria)
   Genes: PAS_chr4_0511

124. 3-oxoacyl-[acyl-carrier-protein] synthase (n-C14:0) (3OAS140m), EC 2.3.1.179
   H+ + Malonyl-[acyl-carrier protein] + Dodecanoyl-ACP => CO2 + acyl carrier protein + 3-Oxotetradecanoyl-[acp]  (mitochondria)
   Genes: PAS_chr4_0511

125. 3-oxoacyl-[acyl-carrier-protein] synthase (n-C16:0) (3OAS160m), EC 2.3.1.179
   H+ + Malonyl-[acyl-carrier protein] + Myristoyl-ACP => CO2 + acyl carrier protein + 3-Oxohexadecanoyl-[acp]  (mitochondria)
   Genes: PAS_chr4_0511

126. 3-oxoacyl-[acyl-carrier-protein] synthase (n-C18:0) (3OAS180), EC 2.3.1.179
   H+ + Malonyl-[acyl-carrier protein] + Palmitoyl-ACP => CO2 + acyl carrier protein + 3-Oxostearoyl-[acp]  (mitochondria)
   Genes: PAS_chr4_0511

127. 3-oxoacyl-[acyl-carrier-protein] reductase (n-C18:0) (3OAR180m), EC 1.1.1.100
   H+ + NADPH + 3-Oxostearoyl-[acp] <=> NADP + 3-Hydroxyoctadecanoyl-[acp]  (mitochondria)
   Genes: PAS_chr2-1_0520 or PAS_chr2-1_0856

128. 3-hydroxyacyl-[acyl-carrier-protein] dehydratase (n-C18:0) (3HAD180m), EC 4.2.1.58
   3-Hydroxyoctadecanoyl-[acp] => H2O + (2E)-Octadecenoyl-[acp]  (mitochondria)
   Genes: PAS_chr3_0631

129. enoyl-[acyl-carrier-protein] reductase (NADH) (n-C18:0) (EAR180xm), EC 1.3.1.9
   H+ + NADPH + (2E)-Octadecenoyl-[acp] <=> NADP + Octadecanoyl-ACP  (mitochondria)
   Genes: PAS_chr4_0780 or PAS_chr4_0311

130. 3-oxoacyl-[acyl-carrier-protein] synthase (n-C6:0) (3OAS60m), EC 2.3.1.179
   H+ + Malonyl-[acyl-carrier protein] + Butyryl-[acp] => CO2 + acyl carrier protein + 3-Oxohexanoyl-[acp]  (mitochondria)
   Genes: PAS_chr4_0511

131. 3-oxoacyl-[acyl-carrier-protein] synthase (n-C8:0) (3OAS80m), EC 2.3.1.179
   H+ + Malonyl-[acyl-carrier protein] + Hexanoyl-[acp] => CO2 + acyl carrier protein + 3-Oxooctanoyl-[acp]  (mitochondria)
   Genes: PAS_chr4_0511

132. Acetyl-Coa carboxylase, mitochondrial (ACCOACrm), EC 6.4.1.2
   ATP + Acetyl-CoA + Bicarbonate <=> H+ + Phosphate + ADP + Malonyl-CoA  (mitochondria)
   Genes: PAS_chr1-4_0249

133. carnitine O-acetyltransferase (CSNATr), EC 2.3.1.7
   Acetyl-CoA + Carnitine <=> CoA + O-Acetylcarnitine  (cytosol)
   Genes: PAS_chr1-4_0074 or PAS_chr3_0761

134. fatty-acid--CoA ligase (octadecenoate) (FACOAL181), EC 6.2.1.3
   ATP + CoA + octadecenoate => Diphosphate + AMP + Octadecenoyl-CoA  (cytosol)
   Genes: PAS_chr2-1_0785 or PAS_chr4_0352 or PAS_chr1-4_0080

135. fatty-acid--CoA ligase (octadecynoate) (FACOAL182), EC 6.2.1.3
   ATP + CoA + octadecadienoate => Diphosphate + AMP + Octadecynoyl-CoA  (cytosol)
   Genes: PAS_chr2-1_0785 or PAS_chr4_0352 or PAS_chr1-4_0080

136. fatty-acid--CoA ligase (octadecenoate) (FACOAL181p)
   CoA + ATP + octadecenoate => Diphosphate + AMP + Octadecenoyl-CoA  (peroxisome)
   Genes: PAS_chr4_0352 or PAS_chr2-1_0545

137. peroxisomal acyl-CoA thioesterase (C18:1) (PTE181x)
   H2O + Octadecenoyl-CoA => CoA + H+ + octadecenoate  (peroxisome)
   Genes: PAS_chr2-1_0545

138. fatty-acid--CoA ligase (octadecynoate) (FACOAL182p)
   CoA + ATP + octadecadienoate => Diphosphate + AMP + Octadecynoyl-CoA  (peroxisome)
   Genes: PAS_chr4_0352 or PAS_chr2-1_0545

139. peroxisomal acyl-CoA thioesterase (C18:2) (PTE182x)
   H2O + Octadecynoyl-CoA => CoA + H+ + octadecadienoate  (peroxisome)
   Genes: PAS_chr2-1_0545

140. fatty-acid--CoA ligase (octadecatrienoate) (FACOAL183p)
   CoA + ATP + (9Z,12Z,15Z)-Octadecatrienoic acid => Diphosphate + AMP + (9Z,12Z,15Z)-Octadecatrienoyl-CoA  (peroxisome)
   Genes: PAS_chr4_0352 or PAS_chr2-1_0545

141. peroxisomal acyl-CoA thioesterase (C18:3) (PTE183x)
   H2O + (9Z,12Z,15Z)-Octadecatrienoyl-CoA => CoA + H+ + (9Z,12Z,15Z)-Octadecatrienoic acid  (peroxisome)
   Genes: PAS_chr2-1_0545

142. peroxisomal acyl-CoA thioesterase (C14:1) (PTE141x)
   H2O + Tetradecenoyl-CoA => CoA + H+ + tetradecenoate  (peroxisome)
   Genes: PAS_chr2-1_0545

143. fatty-acid--CoA ligase (tetradecenoate), peroxisomal (FACOAL141p), EC 6.2.1.3
   CoA + ATP + tetradecenoate => Diphosphate + AMP + Tetradecenoyl-CoA  (peroxisome)
   Genes: PAS_chr4_0352

144. peroxisomal acyl-CoA thioesterase (C16:1) (PTE161x)
   H2O + Hexadecenoyl-CoA => CoA + H+ + Hexadecenoate  (peroxisome)
   Genes: PAS_chr2-1_0545

145. fatty-acid--CoA ligase (hexadecenoate), peroxisomal (FACOAL161p), EC 6.2.1.3
   CoA + ATP + Hexadecenoate => Diphosphate + AMP + Hexadecenoyl-CoA  (peroxisome)
   Genes: PAS_chr4_0352

146. peroxisomal acyl-CoA thioesterase (c26:0) (PTE260x)
   H2O + Hexacosanoyl-CoA => CoA + H+ + hexacosanoate  (peroxisome)
   Genes: PAS_chr2-1_0545

147. fatty-acid--CoA ligase (n-C26:0), peroxisomal (FACOAL260p), EC 6.2.1.3
   CoA + ATP + hexacosanoate => Diphosphate + AMP + Hexacosanoyl-CoA  (peroxisome)
   Genes: PAS_chr1-4_0080